One subsystem of 2420308.3 (emmamglass/PATHGENN), a genome-scale metabolic model of Streptococcus sp. FDAARGOS_520: 6 reactions and 18 genes.
The model file names no subsystems; reactions are grouped by the subsystem or pathway that their identifiers have in BiGG, VMH, KEGG or MetaCyc, so a group may be only a fragment of its pathway.
Gene identifiers with a prefix, such as xau:Xaut_1400, appear to be sequence matches in KEGG and can belong to other species.

1. ATP:selenate adenylyltransferase, EC 2.7.7.4
   Selenate + ATP <-> PPi + Adenylylselenate  (cytosol)
   Genes: xau:Xaut_1400 or mym:A176_004709 or gur:Gura_3828 or rpd:RPD_1153 or cfm:BJL90_12025 or fer:FNB15_04195

2. Selenocystathionine L-homocysteine-lyase (deaminating), EC 4.4.1.8
   Selenocystathionine + H2O <-> NH3 + Pyruvate + Selenohomocysteine  (cytosol)
   Genes: sag:SAG1587 or fia:NA23_01565

3. 5-methyltetrahydropteroyltri-L-glutamate:L-selenohomocysteine Se-methyltransferase, EC 2.1.1.13, 2.1.1.14
   5-Methyltetrahydropteroyltri-L-glutamate + Selenohomocysteine <-> Tetrahydropteroyltri-L-glutamate + Selenomethionine  (cytosol)
   Genes: sagr:SAIL_20510 or daa:AKL17_2636 or sag:SAG2049

4. Hydrogen selenide:NADP+ oxidoreductase, EC 1.8.1.-, 1.8.1.9
   Selenite + 3 NADPH + 4 H+ <-> 3 H2O + 3 NADP + Selenide  (cytosol)
   Genes: mkn:MKAN_27165 or sag:SAG0294 or taci:TDSAC_0959 or bprc:D521_1445 or mcl:MCCL_1130 or mhad:B586_16720

5. Selenide,Water Dikinase, EC 2.7.9.3
   H2O + ATP + Selenide <-> Selenophosphate + Phosphate + AMP + H+  (cytosol)
   Genes: lep:Lepto7376_0714

6. methaneselenol:NADP+ oxidoreductase, EC 1.8.1.9
   Methylselenic acid + 2 NADPH + 3 H+ <-> Methaneselenol + 2 H2O + 2 NADP  (cytosol)
   Genes: mkn:MKAN_27165 or sag:SAG0294 or taci:TDSAC_0959 or bprc:D521_1445 or mcl:MCCL_1130 or mhad:B586_16720

Genes: sagr:SAIL_20510, daa:AKL17_2636, sag:SAG2049, xau:Xaut_1400, mym:A176_004709, gur:Gura_3828, rpd:RPD_1153, cfm:BJL90_12025, fer:FNB15_04195, sag:SAG1587, fia:NA23_01565, mkn:MKAN_27165, sag:SAG0294, taci:TDSAC_0959, bprc:D521_1445, mcl:MCCL_1130, mhad:B586_16720, lep:Lepto7376_0714

Subsystem: Selenocompound metabolism